Flavobacterium_johnsonia_johnsoniae_UW101_SEED_model (yw595/SEED): Phenylalanine and Tyrosine Branches from Chorismate
Organism: Flavobacterium johnsoniae UW101
3 reactions and 3 genes.

- Oxaloacetate + Pretyrosine <-> L-Aspartate + Prephenate in the cytosol. L-Aspartate:2-oxoglutarate aminotransferase (EC 2.6.1.57), encoded by peg.513.
- 2-Oxoglutarate + L-Phenylalanine <-> L-Glutamate + Phenylpyruvate in the cytosol. L-Phenylalanine:2-oxoglutarate aminotransferase (EC 2.6.1.1, 2.6.1.9), encoded by (peg.216) or (peg.2859) or (peg.513).
- 2-Oxoglutarate + L-Tyrosine <-> L-Glutamate + p-hydroxyphenylpyruvate in the cytosol. L-Tyrosine:2-oxoglutarate aminotransferase (EC 2.6.1.1, 2.6.1.9), encoded by (peg.216) or (peg.2859) or (peg.513).

Genes: peg.513, peg.216, peg.2859